# Sulfur cycle - Clostridium perfringens SM101
KEGG pathway cpr01320
Organism: Clostridium perfringens SM101 (Prokaryotes > Bacteria > Clostridia > Clostridium)
Genes are placed on KEGG's reference pathway by orthology. The organism may not use every step.
Class: Pathway map

## Reactions
* Hydrogen sulfide => L-Cysteine. O-Acetyl-L-serine + Hydrogen sulfide <=> L-Cysteine + Acetate (R00897, EC 2.5.1.47). Catalysed by cysteine synthase: CPR_0166, cysK (CPR_1322).

## Modules complete in this genome
* Cysteine biosynthesis, serine => cysteine (M00021)
